Pyrimidine catabolism in Streptococcus mutans N66
Subsystem of AGORA2 Streptococcus mutans N66, a genome-scale metabolic model of Streptococcus mutans N66, version 2.01. It holds 15 reactions and 16 genes.

- dCMP + H2O + H+ => dUMP + Ammonium in the cytosol. dCMP deaminase irreversible, encoded by SMU76_RS00990.
- dUMP + H2O => Deoxyuridine + phosphate in the cytosol. 5-Nucleotidase (dUMP) (EC 3.1.3.5, 3.1.3.89), encoded by SMU76_RS01315. Rhea 29358; KEGG R02102; MetaNetX MNXR102028.
- dCTP + 2 H2O => dUMP + Ammonium + Diphosphate in the cytosol. dCTP aminohydrolase (dUMP-forming), encoded by SMU76_RS06280 or WP_002264513.1. MetaNetX MNXR93919.
- (S)-dihydroorotate + NAD+ => H+ + NADH + Orotate in the cytosol. NAD dependent dihydoorotic acid dehydrogenase, encoded by 857124.3.1014_11.peg or 857124.3.1015_10.peg.
- dUTP + H2O => dUMP + H+ + Diphosphate in the cytosol. DUTP Diphosphatase (EC 3.6.1.-, 3.6.1.23, 3.6.1.9), encoded by (WP_002262522.1 or SMU76_RS08510) or (WP_002262750.1 or SMU76_RS04985). Rhea 10251; KEGG R02100; MetaNetX MNXR97822.
- H2O + UMP => phosphate + Uridine in the cytosol. 5-Nucleotidase (UMP) (EC 3.1.3.5), encoded by SMU76_RS01315. Rhea 29362; KEGG R00963; MetaNetX MNXR102032.
- phosphate + Uridine <=> alpha-D-Ribose 1-phosphate + uracil in the cytosol. Pyrimidine-Nucleoside Phosphorylase (Uracil) (EC 2.4.2.2, 2.4.2.3), encoded by (SMU76_RS06270 or WP_002262219.1) or SMU76_RS08805. Rhea 24391; KEGG R01876; MetaNetX MNXR103377.
- cytosine + alpha-D-Ribose 1-phosphate <=> Cytidine + phosphate in the cytosol. pyrimidine nucleoside phosphorylase cytosine (EC 2.4.2.2), encoded by WP_002262219.1 or SMU76_RS06270. MetaNetX MNXR4547.
- Cytidine + H2O + H+ => Ammonium + Uridine in the cytosol. Cytidine Deaminase (EC 3.5.4.5), encoded by (SMU76_RS06280 or WP_002264513.1) or SMU76_RS04760. Rhea 16072; KEGG R01878; MetaNetX MNXR97039.
- dCMP + H2O => Deoxycytidine + phosphate in the cytosol. 5-Nucleotidase (dCMP) (EC 3.1.3.5, 3.1.3.89), encoded by SMU76_RS01315. Rhea 29366; KEGG R01664; MetaNetX MNXR102033.
- Deoxycytidine + H2O + H+ => Deoxyuridine + Ammonium in the cytosol. Deoxycytidine Deaminase (EC 3.5.4.5), encoded by (SMU76_RS06280 or WP_002264513.1) or SMU76_RS04760. Rhea 13436; KEGG R02485; MetaNetX MNXR97207.
- CMP + H2O => Cytidine + phosphate in the cytosol. 5-Nucleotidase (CMP) (EC 3.1.3.5, 3.1.3.91), encoded by SMU76_RS01315. Rhea 29370; KEGG R00511; MetaNetX MNXR102034.
- dTMP + H2O => phosphate + Thymidine in the cytosol. 5-Nucleotidase (dTMP) (EC 3.1.3.35, 3.1.3.5, 3.1.3.89), encoded by SMU76_RS01315. Rhea 11083; KEGG R01569; MetaNetX MNXR102035.
- 5,6-dihydrouracil + NAD+ => H+ + NADH + uracil in the cytosol. 5, 6-Dihydrouracil:NAD+ Oxidoreductase (EC 1.3.1.1), encoded by SMU76_RS07715 or WP_002261935.1. MetaNetX MNXR5810.
- H+ + NADH + Thymine => 5,6-dihydrothymine + NAD+ in the cytosol. 5, 6-Dihydrothymine:NAD+ Oxidoreductase (EC 1.3.1.1), encoded by SMU76_RS07715 or WP_002261935.1. KEGG R01414; MetaNetX MNXR105323.